A KEGG organism pathway
Organism: Blochmannia endosymbiont of Camponotus modoc (Prokaryotes > Bacteria > Enterobacteria > Blochmanniella) (part 3 of 3)
Derived from the reference map by orthology, which does not show that the pathway is active here.

Further reactions:
  L-Glutamate <=> L-Glutamyl-tRNA(Glu). tRNA(Glu) + L-Glutamate + ATP <=> L-Glutamyl-tRNA(Glu) + Diphosphate + AMP (R05578, EC 6.1.1.17). Catalysed by glutamyl-tRNA synthetase: gltX (M9396_03160).
  Glycine <=> Ammonia. Glycine + Tetrahydrofolate + NAD+ <=> 5,10-Methylenetetrahydrofolate + Ammonia + CO2 + NADH + H+ (R01221, EC 1.4.1.27). Catalysed by dihydrolipoyl dehydrogenase: lpdA.
  Uridine <=> alpha-D-Ribose 1-phosphate. Uridine + Orthophosphate <=> Uracil + alpha-D-Ribose 1-phosphate (R01876, EC 2.4.2.3). Catalysed by uridine phosphorylase: udp (M9396_02495).
  Adenylyl-[sulfur-carrier protein] <=> Thiocarboxy-[sulfur-carrier protein]. [Enzyme]-S-sulfanylcysteine + Adenylyl-[sulfur-carrier protein] + Reduced acceptor <=> AMP + Thiocarboxy-[sulfur-carrier protein] + [Enzyme]-cysteine + Acceptor (R07461, EC 2.8.1.4). Catalysed by tRNA uracil 4-sulfurtransferase: thiI (M9396_01235).
  Demethylmenaquinol <=> Menaquinol. Demethylmenaquinol + S-Adenosyl-L-methionine <=> Menaquinol + S-Adenosyl-L-homocysteine (R09736, EC 2.1.1.163). Catalysed by demethylmenaquinone methyltransferase / 2-methoxy-6-polyprenyl-1,4-benzoquinol methylase: ubiE.
  L-Leucine <=> 4-Methyl-2-oxopentanoate. L-Leucine + 2-Oxoglutarate <=> 4-Methyl-2-oxopentanoate + L-Glutamate (R01090, EC 2.6.1.42). Catalysed by branched-chain amino acid aminotransferase: M9396_02690.
  Oxaloacetate <=> L-Aspartate. L-Aspartate + 2-Oxoglutarate <=> Oxaloacetate + L-Glutamate (R00355, EC 2.6.1.1). Catalysed by aspartate aminotransferase: M9396_00285.
  Anthraniloyl-CoA <=> 2-Methylquinolin-4-ol. Anthraniloyl-CoA + 2 Malonyl-CoA <=> 2-Methylquinolin-4-ol + 3 CO2 + 3 CoA (R12049, EC 2.3.1.-). Catalysed by acyl carrier protein: acpP (M9396_00385).
  Indoleglycerol phosphate <=> Indole. Indoleglycerol phosphate <=> Indole + D-Glyceraldehyde 3-phosphate (R02340, EC 4.2.1.20). Catalysed by tryptophan synthase alpha chain: trpA; tryptophan synthase beta chain: trpB.
  5,10-Methylenetetrahydrofolate <=> 5-Methyltetrahydrofolate. 5-Methyltetrahydrofolate + NAD+ <=> 5,10-Methylenetetrahydrofolate + NADH + H+ (R07168, EC 1.5.1.54). Catalysed by methylenetetrahydrofolate reductase (NADH): metF (M9396_02655).
  L-Threonine <=> 2-Oxobutanoate. L-Threonine <=> 2-Oxobutanoate + Ammonia (R00996, EC 4.3.1.19). Catalysed by threonine dehydratase: ilvA (M9396_02700).
  O-Phospho-L-homoserine <=> L-Threonine. O-Phospho-L-homoserine + H2O <=> L-Threonine + Orthophosphate (R01466, EC 4.2.3.1). Catalysed by threonine synthase: thrC (M9396_01880).
  L-Serine <=> Pyruvate. L-Serine <=> Pyruvate + Ammonia (R00220, EC 4.3.1.19). Catalysed by threonine dehydratase: ilvA.
  1D-myo-Inositol 3-phosphate <=> myo-Inositol. 1D-myo-Inositol 3-phosphate + H2O <=> myo-Inositol + Orthophosphate (R01187, EC 3.1.3.25). Catalysed by myo-inositol-1(or 4)-monophosphatase: M9396_02995.
  Agmatine <=> Putrescine. Agmatine + H2O <=> Putrescine + Urea (R01157, EC 3.5.3.11). Catalysed by agmatinase: speB (M9396_01165).
  Dihydrolipoylprotein <=> Lipoylprotein. Dihydrolipoylprotein + NAD+ <=> Lipoylprotein + NADH + H+ (R03815, EC 1.8.1.4). Catalysed by dihydrolipoyl dehydrogenase: lpdA.
  1-Acyl-sn-glycerol 3-phosphate <=> Phosphatidate. Phosphatidate + CoA <=> 1-Acyl-sn-glycerol 3-phosphate + Acyl-CoA (R02241, EC 2.3.1.51). Catalysed by 1-acyl-sn-glycerol-3-phosphate acyltransferase: M9396_02130.
  3-Phosphonooxypyruvate <=> O-Phospho-L-serine. O-Phospho-L-serine + 2-Oxoglutarate <=> 3-Phosphonooxypyruvate + L-Glutamate (R04173, EC 2.6.1.52). Catalysed by phosphoserine aminotransferase: serC.
  alpha-D-Glucose 6-phosphate <=> D-Glucose 1-phosphate. D-Glucose 1-phosphate <=> alpha-D-Glucose 6-phosphate (R00959, EC 5.4.2.2). Catalysed by phosphoglucomutase: M9396_00780.
  L-Arogenate <=> L-Phenylalanine. L-Arogenate <=> L-Phenylalanine + H2O + CO2 (R00691, EC 4.2.1.51). Catalysed by chorismate mutase / prephenate dehydratase: M9396_01540.
  D-Glucose 1-phosphate <=> D-Glucose 6-phosphate (R08639, EC 5.4.2.2). Catalysed by phosphoglucomutase: M9396_00780.
  Ubiquinone + NADH + H+ => Ubiquinol + NAD+. Ubiquinone + NADH + H+ + 4 H+ <=> Ubiquinol + NAD+ + 4 H+ (R11945, EC 7.1.1.2). Catalysed by NADH-quinone oxidoreductase subunit A: ndhC (M9396_03220); NADH-quinone oxidoreductase subunit B: M9396_03225; NADH-quinone oxidoreductase subunit E: nuoE (M9396_03235); NADH-quinone oxidoreductase subunit F: nuoF (M9396_03240); NADH-quinone oxidoreductase subunit G: nuoG (M9396_03245); NADH-quinone oxidoreductase subunit H: nuoH (M9396_03250); NADH-quinone oxidoreductase subunit I: nuoI (M9396_03255); NADH-quinone oxidoreductase subunit J: nuoJ (M9396_03260); NADH-quinone oxidoreductase subunit K: nuoK (M9396_03265); NADH-quinone oxidoreductase subunit L: nuoL (M9396_03270); NADH-quinone oxidoreductase subunit M: nuoM (M9396_03275); NADH-quinone oxidoreductase subunit N: nuoN (M9396_03280); NADH-quinone oxidoreductase subunit C/D: nuoC (M9396_03230).
  D-Ribose 5-phosphate <=> 5-Phospho-alpha-D-ribose 1-diphosphate. ATP + D-Ribose 5-phosphate <=> AMP + 5-Phospho-alpha-D-ribose 1-diphosphate (R01049, EC 2.7.6.1). Catalysed by ribose-phosphate pyrophosphokinase: M9396_00680.
  2-Oxoadipate <=> Glutaryl-CoA. 2-Oxoadipate + CoA + NAD+ <=> Glutaryl-CoA + CO2 + NADH + H+ (R01933, EC 1.2.1.-). Catalysed by dihydrolipoyl dehydrogenase: lpdA; 2-oxoglutarate dehydrogenase E2 component (dihydrolipoamide succinyltransferase): odhB.
  Malonyl-[acyl-carrier protein] + Hexadecanoyl-[acp] <=> 3-Oxostearoyl-[acp]. Hexadecanoyl-[acp] + Malonyl-[acyl-carrier protein] <=> 3-Oxostearoyl-[acp] + Acyl-carrier protein + CO2 (R07762, EC 2.3.1.41). Catalysed by 3-oxoacyl-[acyl-carrier-protein] synthase I: fabB.
  3-Oxostearoyl-[acp] <=> (3R)-3-Hydroxyoctadecanoyl-[acyl-carrier protein]. 3-Oxostearoyl-[acp] + NADPH + H+ <=> (3R)-3-Hydroxyoctadecanoyl-[acyl-carrier protein] + NADP+ (R07763, EC 1.1.1.100). Catalysed by 3-oxoacyl-[acyl-carrier protein] reductase: fabG.
  (3R)-3-Hydroxyoctadecanoyl-[acyl-carrier protein] <=> (2E)-Octadecenoyl-[acp]. (3R)-3-Hydroxyoctadecanoyl-[acyl-carrier protein] <=> (2E)-Octadecenoyl-[acp] + H2O (R07764, EC 2.3.1.-, 4.2.1.-). Catalysed by 3-hydroxyacyl-[acyl-carrier-protein] dehydratase: fabZ.
  (2E)-Octadecenoyl-[acp] <=> Octadecanoyl-[acyl-carrier protein]. (2E)-Octadecenoyl-[acp] + NADH + H+ <=> Octadecanoyl-[acyl-carrier protein] + NAD+ (R07765, EC 1.3.1.9). Catalysed by enoyl-[acyl-carrier protein] reductase I: M9396_00275.
  Octanoic acid <=> [Lipoyl-carrier protein E2]-N6-octanoyl-L-lysine. ATP + Octanoic acid + Lipoyl-carrier protein E2 <=> [Lipoyl-carrier protein E2]-N6-octanoyl-L-lysine + AMP + Diphosphate (R12429, EC 6.3.1.20). Catalysed by lipoate---protein ligase: M9396_00620.
  CoA <=> Acyl-carrier protein. CoA + Apo-[acyl-carrier protein] <=> Adenosine 3',5'-bisphosphate + Acyl-carrier protein (R01625, EC 2.7.8.7). Catalysed by holo-[acyl-carrier protein] synthase: acpS (M9396_02980).
  L-Glutamate <=> L-Glutamine. L-Glutamine + H2O <=> L-Glutamate + Ammonia (R00256, EC 6.3.5.5). Catalysed by carbamoyl-phosphate synthase large subunit: carB; carbamoyl-phosphate synthase small subunit: carA.
  L-Glutamate <=> D-Glutamate (R00260, EC 5.1.1.3). Catalysed by glutamate racemase: murI (M9396_02660).
  (4R)-4-Hydroxy-2-oxoglutarate <=> L-erythro-4-Hydroxyglutamate. L-erythro-4-Hydroxyglutamate + 2-Oxoglutarate <=> (4R)-4-Hydroxy-2-oxoglutarate + L-Glutamate (R05052, EC 2.6.1.1). Catalysed by aspartate aminotransferase: M9396_00285.
  Pyridoxine <=> Pyridoxine phosphate. Pyridoxine + Orthophosphate <=> Pyridoxine phosphate + H2O (R01911, EC 3.1.3.74). Catalysed by sugar-phosphatase / pyridoxal phosphatase: yigL (M9396_02790).
  Pyruvate <=> Acetyl-CoA. Pyruvate + CoA + NAD+ <=> Acetyl-CoA + CO2 + NADH + H+ (R00209, EC 1.2.1.104). Catalysed by pyruvate dehydrogenase E1 component: aceE (M9396_01675); dihydrolipoyl dehydrogenase: lpdA; pyruvate dehydrogenase E2 component (dihydrolipoyllysine-residue acetyltransferase): aceF (M9396_01680).
  Pyruvate <=> L-Cysteine. L-Cysteine + H2O <=> Hydrogen sulfide + Pyruvate + Ammonia (R00782, EC 4.4.1.13). Catalysed by cysteine-S-conjugate beta-lyase: metC.
  L-Cystine <=> Thiocysteine. L-Cystine + H2O <=> Pyruvate + Ammonia + Thiocysteine (R02408, EC 4.4.1.13). Catalysed by cysteine-S-conjugate beta-lyase: metC.
  L-Cysteate <=> 3-Sulfopyruvate. L-Cysteate + 2-Oxoglutarate <=> 3-Sulfopyruvate + L-Glutamate (R02433, EC 2.6.1.1). Catalysed by aspartate aminotransferase: M9396_00285.
  D-Alanine <=> D-Alanyl-D-alanine. ATP + 2 D-Alanine <=> ADP + Orthophosphate + D-Alanyl-D-alanine (R01150, EC 6.3.2.4). Catalysed by D-alanine-D-alanine ligase: M9396_00005.
  3-Sulfinylpyruvate <=> 3-Sulfino-L-alanine. 3-Sulfino-L-alanine + 2-Oxoglutarate <=> 3-Sulfinylpyruvate + L-Glutamate (R02619, EC 2.6.1.1). Catalysed by aspartate aminotransferase: M9396_00285.
  L-Cysteine + [Enzyme]-cysteine <=> [Enzyme]-S-sulfanylcysteine. [Enzyme]-cysteine + L-Cysteine <=> [Enzyme]-S-sulfanylcysteine + L-Alanine (R07460, EC 2.8.1.7). Catalysed by cysteine desulfurase: M9396_03000.
  Mercaptopyruvate <=> L-Cysteine. L-Cysteine + 2-Oxoglutarate <=> Mercaptopyruvate + Glutamate (R00896, EC 2.6.1.1). Catalysed by aspartate aminotransferase: M9396_00285.
  Phosphoenolpyruvate <=> Pyruvate. Nucleoside triphosphate + Pyruvate <=> NDP + Phosphoenolpyruvate (R02320, EC 2.7.1.40). Catalysed by pyruvate kinase: pyk.
  2-Oxoglutarate <=> Succinyl-CoA. 2-Oxoglutarate + CoA + NAD+ <=> Succinyl-CoA + CO2 + NADH + H+ (R08549, EC 1.2.1.105). Catalysed by 2-oxoglutarate dehydrogenase E1 component: M9396_00755; dihydrolipoyl dehydrogenase: lpdA; 2-oxoglutarate dehydrogenase E2 component (dihydrolipoamide succinyltransferase): odhB.
  Itaconate <=> Itaconyl-CoA. ATP + Itaconate + CoA <=> ADP + Orthophosphate + Itaconyl-CoA (R02404, EC 6.2.1.5). Catalysed by succinyl-CoA synthetase alpha subunit: sucD; succinyl-CoA synthetase beta subunit: sucC.
  GDP <=> GTP. GTP + Pyruvate <=> GDP + Phosphoenolpyruvate (R00430, EC 2.7.1.40). Catalysed by pyruvate kinase: pyk.
  Dihydrofolate <=> Folate. Dihydrofolate + NAD+ <=> Folate + NADH + H+ (R02235, EC 1.5.1.3). Catalysed by dihydrofolate reductase: folA.
  Folate <=> Tetrahydrofolate. Tetrahydrofolate + 2 NAD+ <=> Folate + 2 NADH + 2 H+ (R00937, EC 1.5.1.3). Catalysed by dihydrofolate reductase: folA.
  Folinic acid <=> 5,10-Methenyltetrahydrofolate. ATP + Folinic acid + H+ <=> ADP + Orthophosphate + 5,10-Methenyltetrahydrofolate (R02301, EC 6.3.3.2). Catalysed by 5-formyltetrahydrofolate cyclo-ligase: M9396_01145.
  Tetrahydrofolate <=> 10-Formyltetrahydrofolate. L-Methionyl-tRNA + 10-Formyltetrahydrofolate <=> Tetrahydrofolate + N-Formylmethionyl-tRNA (R03940, EC 2.1.2.9). Catalysed by methionyl-tRNA formyltransferase: fmt (M9396_01340).
  Folate <=> Tetrahydrofolate. Tetrahydrofolate + 2 NADP+ <=> Folate + 2 NADPH + 2 H+ (R00940, EC 1.5.1.3). Catalysed by dihydrofolate reductase: folA.
  Dihydrofolate <=> Folate. Dihydrofolate + NADP+ <=> Folate + NADPH + H+ (R02236, EC 1.5.1.3). Catalysed by dihydrofolate reductase: folA.
  P1,P4-Bis(5'-adenosyl)tetraphosphate <=> ADP. P1,P4-Bis(5'-adenosyl)tetraphosphate + H2O <=> 2 ADP (R00125, EC 3.6.1.41). Catalysed by bis(5'-nucleosyl)-tetraphosphatase (symmetrical): M9396_01820.
  AMP <=> Adenine. AMP + Diphosphate <=> Adenine + 5-Phospho-alpha-D-ribose 1-diphosphate (R00190, EC 2.4.2.7). Catalysed by adenine phosphoribosyltransferase: apt (M9396_00920).
  dATP <=> dADP. dATP + Pyruvate <=> dADP + Phosphoenolpyruvate (R01138, EC 2.7.1.40). Catalysed by pyruvate kinase: pyk.
  dADP <=> dAMP. ATP + dAMP <=> ADP + dADP (R01547, EC 2.7.4.3). Catalysed by adenylate kinase: adk.
  1-(5'-Phosphoribosyl)-5-amino-4-imidazolecarboxamide <=> 5-Amino-4-imidazolecarboxyamide. 1-(5'-Phosphoribosyl)-5-amino-4-imidazolecarboxamide + Diphosphate <=> 5-Amino-4-imidazolecarboxyamide + 5-Phospho-alpha-D-ribose 1-diphosphate (R04378, EC 2.4.2.7). Catalysed by adenine phosphoribosyltransferase: apt.
  Dimethylallyl diphosphate <=> tRNA containing 6-isopentenyladenosine. Dimethylallyl diphosphate + tRNA adenine <=> Diphosphate + tRNA containing 6-isopentenyladenosine (R01122, EC 2.5.1.75). Catalysed by tRNA dimethylallyltransferase: miaA (M9396_02065).
  D-Fructose 1-phosphate <=> Glycerone phosphate. D-Fructose 1-phosphate <=> Glycerone phosphate + D-Glyceraldehyde (R02568, EC 4.1.2.13). Catalysed by fructose-bisphosphate aldolase, class II: fbaA.
  D-Mannose <=> D-Mannose 6-phosphate. Protein N(pi)-phospho-L-histidine + D-Mannose <=> Protein histidine + D-Mannose 6-phosphate (R02630, EC 2.7.1.191). Catalysed by mannose PTS system EIIAB component: manX (M9396_00160); mannose PTS system EIIC component: M9396_00155; mannose PTS system EIID component: M9396_00150.
  CDP <=> CMP. ATP + CMP <=> ADP + CDP (R00512, EC 2.7.4.25). Catalysed by CMP/dCMP kinase: cmk (M9396_00500).
  dUDP <=> dUMP. ATP + dUMP <=> ADP + dUDP (R02098, EC 2.7.4.9). Catalysed by dTMP kinase: tmk.
  L-Serine <=> 5,10-Methylenetetrahydromethanopterin. L-Serine + 5,6,7,8-Tetrahydromethanopterin <=> 5,10-Methylenetetrahydromethanopterin + Glycine + H2O (R09099, EC 2.1.2.1). Catalysed by glycine hydroxymethyltransferase: M9396_02990.
  Heme <=> Heme O. Heme + H2O + trans,trans-Farnesyl diphosphate <=> Heme O + Diphosphate (R07411, EC 2.5.1.141). Catalysed by heme o synthase: cyoE (M9396_01225).
  alpha-D-Ribose 1-phosphate <=> D-Ribose 5-phosphate (R01057, EC 5.4.2.2). Catalysed by phosphoglucomutase: M9396_00780.
  UMP <=> Uracil. UMP + Diphosphate <=> Uracil + 5-Phospho-alpha-D-ribose 1-diphosphate (R00966, EC 2.4.2.9). Catalysed by uracil phosphoribosyltransferase: upp (M9396_03075).
  Riboflavin <=> FMN. FMN + H2O <=> Riboflavin + Orthophosphate (R00548, EC 3.1.3.102). Catalysed by FMN hydrolase / 5-amino-6-(5-phospho-D-ribitylamino)uracil phosphatase: yigB.
  Thiamin diphosphate <=> Thiamin triphosphate. Thiamin diphosphate + ADP <=> Thiamin triphosphate + AMP (R11319, EC 2.7.4.3). Catalysed by adenylate kinase: adk.
  Inositol 1-phosphate <=> myo-Inositol. Inositol 1-phosphate + H2O <=> myo-Inositol + Orthophosphate (R01185, EC 3.1.3.25). Catalysed by myo-inositol-1(or 4)-monophosphatase: M9396_02995.
  2-Polyprenyl-6-methoxyphenol <=> 2-Polyprenyl-6-methoxy-1,4-benzoquinone. 2-Polyprenyl-6-methoxyphenol + Oxygen <=> 2-Polyprenyl-6-methoxy-1,4-benzoquinone + H2O (R08773, EC 1.14.13.-). Catalysed by 2-octaprenyl-6-methoxyphenol hydroxylase: ubiH.
  2-Polyprenyl-6-methoxy-1,4-benzoquinone <=> 2-Polyprenyl-3-methyl-6-methoxy-1,4-benzoquinone. 2-Polyprenyl-6-methoxy-1,4-benzoquinone + S-Adenosyl-L-methionine <=> 2-Polyprenyl-3-methyl-6-methoxy-1,4-benzoquinone + S-Adenosyl-L-homocysteine (R08774). Catalysed by demethylmenaquinone methyltransferase / 2-methoxy-6-polyprenyl-1,4-benzoquinol methylase: ubiE.
  2-Polyprenyl-3-methyl-6-methoxy-1,4-benzoquinone <=> 2-Polyprenyl-3-methyl-5-hydroxy-6-methoxy-1,4-benzoquinone. 2-Polyprenyl-3-methyl-6-methoxy-1,4-benzoquinone + Reduced acceptor + Oxygen <=> 2-Polyprenyl-3-methyl-5-hydroxy-6-methoxy-1,4-benzoquinone + Acceptor + H2O (R08775, EC 1.14.13.-). Catalysed by 3-demethoxyubiquinol 3-hydroxylase: M9396_00825.
  Links Ubiquinol and Ubiquinone. 2 Ubiquinol + Oxygen + 8 H+ <=> 2 Ubiquinone + 2 H2O + 8 H+ (R11335, EC 7.1.1.3). Catalysed by cytochrome o ubiquinol oxidase subunit II: cyoA (M9396_01205); cytochrome o ubiquinol oxidase subunit I: cyoB (M9396_01210).
  meso-2,6-Diaminoheptanedioate <=> UDP-N-acetylmuramoyl-L-alanyl-gamma-D-glutamyl-meso-2,6-diaminopimelate. ATP + UDP-N-acetylmuramoyl-L-alanyl-D-glutamate + meso-2,6-Diaminoheptanedioate <=> ADP + Orthophosphate + UDP-N-acetylmuramoyl-L-alanyl-gamma-D-glutamyl-meso-2,6-diaminopimelate (R02788, EC 6.3.2.13). Catalysed by UDP-N-acetylmuramoyl-L-alanyl-D-glutamate--2,6-diaminopimelate ligase: murE (M9396_01760).
  UDP-N-acetylmuramoyl-L-alanyl-gamma-D-glutamyl-meso-2,6-diaminopimelate <=> UDP-N-acetylmuramoyl-L-alanyl-D-glutamyl-6-carboxy-L-lysyl-D-alanyl-D-alanine. ATP + UDP-N-acetylmuramoyl-L-alanyl-gamma-D-glutamyl-meso-2,6-diaminopimelate + D-Alanyl-D-alanine <=> ADP + Orthophosphate + UDP-N-acetylmuramoyl-L-alanyl-D-glutamyl-6-carboxy-L-lysyl-D-alanyl-D-alanine (R04617, EC 6.3.2.10). Catalysed by UDP-N-acetylmuramoyl-tripeptide--D-alanyl-D-alanine ligase: murF (M9396_01755).
  UDP-N-acetylmuramoyl-L-alanyl-D-glutamyl-6-carboxy-L-lysyl-D-alanyl-D-alanine <=> Undecaprenyl-diphospho-N-acetylmuramoyl-L-alanyl-D-glutamyl-meso-2,6-diaminopimeloyl-D-alanyl-D-alanine. UDP-N-acetylmuramoyl-L-alanyl-D-glutamyl-6-carboxy-L-lysyl-D-alanyl-D-alanine + di-trans,poly-cis-Undecaprenyl phosphate <=> UMP + Undecaprenyl-diphospho-N-acetylmuramoyl-L-alanyl-D-glutamyl-meso-2,6-diaminopimeloyl-D-alanyl-D-alanine (R05630, EC 2.7.8.13). Catalysed by phospho-N-acetylmuramoyl-pentapeptide-transferase: mraY (M9396_01750).
  Undecaprenyl-diphospho-N-acetylmuramoyl-L-alanyl-D-glutamyl-meso-2,6-diaminopimeloyl-D-alanyl-D-alanine <=> Undecaprenyl-diphospho-N-acetylmuramoyl-(N-acetylglucosamine)-L-alanyl-D-glutamyl-meso-2,6-diaminopimeloyl-D-alanyl-D-alanine. Undecaprenyl-diphospho-N-acetylmuramoyl-L-alanyl-D-glutamyl-meso-2,6-diaminopimeloyl-D-alanyl-D-alanine + UDP-N-acetyl-alpha-D-glucosamine <=> Undecaprenyl-diphospho-N-acetylmuramoyl-(N-acetylglucosamine)-L-alanyl-D-glutamyl-meso-2,6-diaminopimeloyl-D-alanyl-D-alanine + UDP (R05032, EC 2.4.1.227). Catalysed by UDP-N-acetylglucosamine--N-acetylmuramyl-(pentapeptide) pyrophosphoryl-undecaprenol N-acetylglucosamine transferase: murG (M9396_01735).
  O-Succinyl-L-homoserine <=> 2-Oxobutanoate. O-Succinyl-L-homoserine + H2O <=> 2-Oxobutanoate + Succinate + Ammonia (R00999, EC 2.5.1.48). Catalysed by cystathionine gamma-synthase: metB.
  O-Succinyl-L-homoserine <=> L-Homocysteine. O-Succinyl-L-homoserine + Hydrogen sulfide <=> L-Homocysteine + Succinate (R01288, EC 2.5.1.48). Catalysed by cystathionine gamma-synthase: metB.
  NAD+ <=> NADP+. ATP + NAD+ <=> ADP + NADP+ (R00104, EC 2.7.1.23). Catalysed by NAD+ kinase: nadK (M9396_02945).
  dGDP <=> dGTP. dGTP + Pyruvate <=> dGDP + Phosphoenolpyruvate (R01858, EC 2.7.1.40). Catalysed by pyruvate kinase: pyk.
  dGDP <=> dGMP. ATP + dGMP <=> ADP + dGDP (R02090, EC 2.7.4.8). Catalysed by guanylate kinase: gmk.
  dCDP <=> dCMP. ATP + dCMP <=> ADP + dCDP (R01665, EC 2.7.4.25). Catalysed by CMP/dCMP kinase: cmk.
  Indole <=> L-Tryptophan. L-Serine + Indole <=> L-Tryptophan + H2O (R00674, EC 4.2.1.20). Catalysed by tryptophan synthase alpha chain: trpA; tryptophan synthase beta chain: trpB.
  Pyridoxal phosphate <=> Pyridoxamine phosphate. Pyridoxamine phosphate + H2O + Oxygen <=> Pyridoxal phosphate + Ammonia + Hydrogen peroxide (R00277, EC 1.4.3.5). Catalysed by pyridoxamine 5'-phosphate oxidase: pdxH.
  O-Phospho-L-serine <=> L-Cysteine. O-Phospho-L-serine + Hydrogen sulfide <=> L-Cysteine + Orthophosphate (R07274, EC 2.5.1.47). Catalysed by cysteine synthase: cysK.
  Thymidine <=> dTMP. ATP + Thymidine <=> ADP + dTMP (R01567, EC 2.7.1.21). Catalysed by thymidine kinase: M9396_00220.
  Biotin <=> Biotinyl-5'-AMP. ATP + Biotin <=> Diphosphate + Biotinyl-5'-AMP (R01074, EC 6.3.4.15). Catalysed by BirA family transcriptional regulator, biotin operon repressor / biotin---[acetyl-CoA-carboxylase] ligase: M9396_01515.
  Biotinyl-5'-AMP <=> Holo-[carboxylase]. Biotinyl-5'-AMP + Apo-[carboxylase] <=> AMP + Holo-[carboxylase] (R05145, EC 6.3.4.15). Catalysed by BirA family transcriptional regulator, biotin operon repressor / biotin---[acetyl-CoA-carboxylase] ligase: M9396_01515.
  Urea <=> HCO3-. Urea + 2 H2O <=> HCO3- + 2 Ammonia (R13420, EC 3.5.1.5). Catalysed by urease subunit alpha: ureC (M9396_03060); urease subunit beta: M9396_03055; urease subunit gamma: M9396_03050.
  Tetrahydrobiopterin <=> 7,8-Dihydrobiopterin. Tetrahydrobiopterin + NADP+ <=> 7,8-Dihydrobiopterin + NADPH + H+ (R11765, EC 1.5.1.3). Catalysed by dihydrofolate reductase: folA.
  Reduced FMN <=> Prenylated FMNH2. Dimethylallyl phosphate + Reduced FMN <=> Prenylated FMNH2 + Orthophosphate (R11225, EC 2.5.1.129). Catalysed by flavin prenyltransferase: M9396_00530.
  D-Tagatose 6-phosphate <=> D-Tagatose 1,6-bisphosphate. D-Tagatose 6-phosphate + ATP <=> D-Tagatose 1,6-bisphosphate + ADP (R03236, EC 2.7.1.11). Catalysed by 6-phosphofructokinase 1: pfkA.
  D-Tagatose 6-phosphate <=> D-Tagatose 1,6-bisphosphate. CTP + D-Tagatose 6-phosphate <=> CDP + D-Tagatose 1,6-bisphosphate (R03237, EC 2.7.1.11). Catalysed by 6-phosphofructokinase 1: pfkA.
  D-Tagatose 6-phosphate <=> D-Tagatose 1,6-bisphosphate. UTP + D-Tagatose 6-phosphate <=> UDP + D-Tagatose 1,6-bisphosphate (R03238, EC 2.7.1.11). Catalysed by 6-phosphofructokinase 1: pfkA.
  D-Tagatose 6-phosphate <=> D-Tagatose 1,6-bisphosphate. ITP + D-Tagatose 6-phosphate <=> IDP + D-Tagatose 1,6-bisphosphate (R03239, EC 2.7.1.11). Catalysed by 6-phosphofructokinase 1: pfkA.
  myo-Inositol 4-phosphate <=> myo-Inositol. myo-Inositol 4-phosphate + H2O <=> myo-Inositol + Orthophosphate (R01186, EC 3.1.3.25). Catalysed by myo-inositol-1(or 4)-monophosphatase: M9396_02995.
  3'-Phosphoadenylyl sulfate <=> Adenylyl sulfate. 3'-Phosphoadenylyl sulfate + H2O <=> Adenylyl sulfate + Orthophosphate (R00508, EC 3.1.3.7). Catalysed by 3'(2'), 5'-bisphosphate nucleotidase: cysQ (M9396_02015).
  sn-Glycerol 3-phosphate <=> Glycerone phosphate. sn-Glycerol 3-phosphate + NAD+ <=> Glycerone phosphate + NADH + H+ (R00842, EC 1.1.1.94). Catalysed by glycerol-3-phosphate dehydrogenase (NAD(P)+): gpsA (M9396_02620).
  sn-Glycerol 3-phosphate <=> Glycerone phosphate. sn-Glycerol 3-phosphate + NADP+ <=> Glycerone phosphate + NADPH + H+ (R00844, EC 1.1.1.94). Catalysed by glycerol-3-phosphate dehydrogenase (NAD(P)+): gpsA.
  sn-Glycerol 3-phosphate <=> 1-Acyl-sn-glycerol 3-phosphate. Acyl phosphate + sn-Glycerol 3-phosphate <=> 1-Acyl-sn-glycerol 3-phosphate + Orthophosphate (R12241, EC 2.3.1.275). Catalysed by acyl phosphate:glycerol-3-phosphate acyltransferase: plsY (M9396_02160).
  N-Acetyl-D-glucosamine 6-phosphate <=> D-Glucosamine 6-phosphate. N-Acetyl-D-glucosamine 6-phosphate + H2O <=> D-Glucosamine 6-phosphate + Acetate (R02059, EC 3.5.1.25). Catalysed by N-acetylglucosamine-6-phosphate deacetylase: nagA (M9396_00805).
  CDP-diacylglycerol <=> Phosphatidylglycerophosphate. CDP-diacylglycerol + sn-Glycerol 3-phosphate <=> CMP + Phosphatidylglycerophosphate (R01801, EC 2.7.8.5). Catalysed by CDP-diacylglycerol---glycerol-3-phosphate 3-phosphatidyltransferase: pgsA (M9396_00320).
  Phosphatidylglycerophosphate <=> Phosphatidylglycerol. Phosphatidylglycerophosphate + H2O <=> Phosphatidylglycerol + Orthophosphate (R02029, EC 3.1.3.27). Catalysed by phosphatidylglycerophosphatase A: M9396_01250.
  Cardiolipin <=> Phosphatidylglycerol. 2 Phosphatidylglycerol <=> Cardiolipin + Glycerol (R07390, EC 2.7.8.-). Catalysed by cardiolipin synthase A/B: cls (M9396_00225).
  D-Glucose 6-phosphate <=> D-Fructose 6-phosphate (R00771, EC 5.3.1.9). Catalysed by glucose-6-phosphate isomerase: pgi.
  Cys-Gly <=> Glycine + L-Cysteine. Cys-Gly + H2O <=> L-Cysteine + Glycine (R00899, EC 3.4.11.1). Catalysed by leucyl aminopeptidase: M9396_02285.
  R-S-Cysteinylglycine <=> S-Substituted L-cysteine. R-S-Cysteinylglycine + H2O <=> S-Substituted L-cysteine + Glycine (R04951, EC 3.4.11.1). Catalysed by leucyl aminopeptidase: M9396_02285.
  Pyridoxal <=> Pyridoxal phosphate. Pyridoxal phosphate + H2O <=> Pyridoxal + Orthophosphate (R00173, EC 3.1.3.74). Catalysed by sugar-phosphatase / pyridoxal phosphatase: yigL.
  ITP <=> IDP. ATP + IDP <=> ADP + ITP (R00722, EC 2.7.4.6). Catalysed by nucleoside-diphosphate kinase: ndk.
  Acyl-[acyl-carrier protein] <=> trans-2,3-Dehydroacyl-[acyl-carrier protein]. Acyl-[acyl-carrier protein] + NADP+ <=> trans-2,3-Dehydroacyl-[acyl-carrier protein] + NADPH + H+ (R01404, EC 1.3.1.10). Catalysed by enoyl-[acyl-carrier protein] reductase I: M9396_00275.
  Pyridoxal <=> Pyridoxamine. Pyridoxamine + H2O + Oxygen <=> Pyridoxal + Ammonia + Hydrogen peroxide (R01710, EC 1.4.3.5). Catalysed by pyridoxamine 5'-phosphate oxidase: pdxH.
  Pyridoxal <=> Pyridoxine. Pyridoxine + Oxygen <=> Pyridoxal + Hydrogen peroxide (R01711, EC 1.4.3.5). Catalysed by pyridoxamine 5'-phosphate oxidase: pdxH.
  (R)-S-Lactoylglutathione <=> (R)-Lactate. (R)-S-Lactoylglutathione + H2O <=> Glutathione + (R)-Lactate (R01736, EC 3.1.2.6). Catalysed by hydroxyacylglutathione hydrolase: M9396_00280, gloB (M9396_01315).
  O-Acetyl-L-homoserine <=> L-Homoserine. Acetyl-CoA + L-Homoserine <=> CoA + O-Acetyl-L-homoserine (R01776, EC 2.3.1.31). Catalysed by homoserine O-succinyltransferase/O-acetyltransferase: metA.
  O-Acetyl-L-homoserine <=> L-Homocysteine. O-Acetyl-L-homoserine + Thiosulfate + Thioredoxin + H+ <=> L-Homocysteine + Sulfite + Thioredoxin disulfide + Acetate (R02026). Catalysed by cystathionine gamma-synthase: metB.
  Deoxyuridine <=> dUMP. ATP + Deoxyuridine <=> ADP + dUMP (R02099, EC 2.7.1.21). Catalysed by thymidine kinase: M9396_00220.
  Deoxyuridine <=> Uracil. Deoxyuridine + Orthophosphate <=> Uracil + 2-Deoxy-D-ribose 1-phosphate (R02484, EC 2.4.2.3). Catalysed by uridine phosphorylase: udp.
  beta-D-Fructose 6-phosphate <=> alpha-D-Glucose 6-phosphate. alpha-D-Glucose 6-phosphate <=> beta-D-Fructose 6-phosphate (R02740, EC 5.3.1.9). Catalysed by glucose-6-phosphate isomerase: pgi.
  3-Oxoacyl-[acyl-carrier protein] <=> (3R)-3-Hydroxyacyl-[acyl-carrier protein]. (3R)-3-Hydroxyacyl-[acyl-carrier protein] + NADP+ <=> 3-Oxoacyl-[acyl-carrier protein] + NADPH + H+ (R02767, EC 1.1.1.100). Catalysed by 3-oxoacyl-[acyl-carrier protein] reductase: fabG.
  (3R)-3-Hydroxyacyl-[acyl-carrier protein] <=> trans-2,3-Dehydroacyl-[acyl-carrier protein]. (3R)-3-Hydroxyacyl-[acyl-carrier protein] <=> trans-2,3-Dehydroacyl-[acyl-carrier protein] + H2O (R10208, EC 4.2.1.59). Catalysed by 3-hydroxyacyl-[acyl-carrier protein] dehydratase / trans-2-decenoyl-[acyl-carrier protein] isomerase: fabA; 3-hydroxyacyl-[acyl-carrier-protein] dehydratase: fabZ.
  UDP-N-acetylmuramoyl-L-alanine <=> UDP-N-acetylmuramoyl-L-alanyl-D-glutamate. ATP + UDP-N-acetylmuramoyl-L-alanine + D-Glutamate <=> ADP + Orthophosphate + UDP-N-acetylmuramoyl-L-alanyl-D-glutamate (R02783, EC 6.3.2.9). Catalysed by UDP-N-acetylmuramoylalanine--D-glutamate ligase: murD (M9396_01745).
  UDP-N-acetylmuramoyl-L-alanyl-gamma-D-glutamyl-L-lysine <=> UDPMurNAc(oyl-L-Ala-D-gamma-Glu-L-Lys-D-Ala-D-Ala). ATP + UDP-N-acetylmuramoyl-L-alanyl-gamma-D-glutamyl-L-lysine + D-Alanyl-D-alanine <=> ADP + Orthophosphate + UDPMurNAc(oyl-L-Ala-D-gamma-Glu-L-Lys-D-Ala-D-Ala) (R04573, EC 6.3.2.10). Catalysed by UDP-N-acetylmuramoyl-tripeptide--D-alanyl-D-alanine ligase: murF.
  UDPMurNAc(oyl-L-Ala-D-gamma-Glu-L-Lys-D-Ala-D-Ala) <=> MurAc(oyl-L-Ala-D-gamma-Glu-L-Lys-D-Ala-D-Ala)-diphospho-undecaprenol. UDPMurNAc(oyl-L-Ala-D-gamma-Glu-L-Lys-D-Ala-D-Ala) + di-trans,poly-cis-Undecaprenyl phosphate <=> UMP + MurAc(oyl-L-Ala-D-gamma-Glu-L-Lys-D-Ala-D-Ala)-diphospho-undecaprenol (R05629, EC 2.7.8.13). Catalysed by phospho-N-acetylmuramoyl-pentapeptide-transferase: mraY.
  MurAc(oyl-L-Ala-D-gamma-Glu-L-Lys-D-Ala-D-Ala)-diphospho-undecaprenol <=> Undecaprenyl-diphospho-N-acetylmuramoyl-(N-acetylglucosamine)-L-alanyl-gamma-D-glutamyl-L-lysyl-D-alanyl-D-alanine. MurAc(oyl-L-Ala-D-gamma-Glu-L-Lys-D-Ala-D-Ala)-diphospho-undecaprenol + UDP-N-acetyl-alpha-D-glucosamine <=> Undecaprenyl-diphospho-N-acetylmuramoyl-(N-acetylglucosamine)-L-alanyl-gamma-D-glutamyl-L-lysyl-D-alanyl-D-alanine + UDP (R05662, EC 2.4.1.227). Catalysed by UDP-N-acetylglucosamine--N-acetylmuramyl-(pentapeptide) pyrophosphoryl-undecaprenol N-acetylglucosamine transferase: murG.
  Pantetheine <=> Pantetheine 4'-phosphate. ATP + Pantetheine <=> ADP + Pantetheine 4'-phosphate (R02971, EC 2.7.1.33). Catalysed by type I pantothenate kinase: coaA.
  UDP-N-acetylmuramoyl-L-alanine <=> UDP-N-acetylmuramate. ATP + UDP-N-acetylmuramate + L-Alanine <=> ADP + Orthophosphate + UDP-N-acetylmuramoyl-L-alanine (R03193, EC 6.3.2.8). Catalysed by UDP-N-acetylmuramate--alanine ligase: murC (M9396_01730).
  O-Acetyl-L-homoserine <=> L-Cystathionine. O-Acetyl-L-homoserine + L-Cysteine <=> L-Cystathionine + Acetate (R03217, EC 2.5.1.48). Catalysed by cystathionine gamma-synthase: metB.
  Carbamate <=> Carbamoyl phosphate. ATP + Carbamate <=> ADP + Carbamoyl phosphate (R01395, EC 6.3.5.5). Catalysed by carbamoyl-phosphate synthase large subunit: carB; carbamoyl-phosphate synthase small subunit: carA.
  L-Selenocysteine <=> L-Alanine + Hydrogen selenide. L-Selenocysteine + Reduced acceptor <=> Hydrogen selenide + L-Alanine + Acceptor (R03599, EC 4.4.1.16). Catalysed by cysteine desulfurase / selenocysteine lyase: M9396_00595.
  Glutaminyl-tRNA <=> L-Glutamine. ATP + L-Glutamine + tRNA(Gln) <=> AMP + Diphosphate + Glutaminyl-tRNA (R03652, EC 6.1.1.18). Catalysed by glutaminyl-tRNA synthetase: glnS (M9396_00795).
  L-Selenocysteine <=> L-Selenocystathionine. O-Phosphorylhomoserine + L-Selenocysteine <=> L-Selenocystathionine + Orthophosphate (R04944, EC 2.5.1.48). Catalysed by cystathionine gamma-synthase: metB.
  L-Selenocystathionine <=> Selenohomocysteine. L-Selenocystathionine + H2O <=> Selenohomocysteine + Ammonia + Pyruvate (R04941, EC 4.4.1.13). Catalysed by cysteine-S-conjugate beta-lyase: metC.
  Selenohomocysteine <=> L-Selenomethionine. Selenohomocysteine + 5-Methyltetrahydropteroyltri-L-glutamate <=> L-Selenomethionine + Tetrahydropteroyltri-L-glutamate (R09365, EC 2.1.1.14). Catalysed by 5-methyltetrahydropteroyltriglutamate--homocysteine methyltransferase: metE.
  L-Selenocysteine <=> L-Selenocystathionine. O-Succinyl-L-homoserine + L-Selenocysteine <=> L-Selenocystathionine + Succinate (R04946, EC 2.5.1.48). Catalysed by cystathionine gamma-synthase: metB.
  (R)-Lipoate <=> Lipoyl-AMP. ATP + (R)-Lipoate <=> Diphosphate + Lipoyl-AMP (R07770, EC 6.3.1.20). Catalysed by lipoate---protein ligase: M9396_00620.
  (S)-2-Aminobutanoate <=> 2-Oxobutanoate. (S)-2-Aminobutanoate + 2-Oxoglutarate <=> 2-Oxobutanoate + L-Glutamate (R10991, EC 2.6.1.42). Catalysed by branched-chain amino acid aminotransferase: M9396_02690.
  (R)-Lipoate <=> Enzyme N6-(lipoyl)lysine. ATP + (R)-Lipoate + [Lipoyl-carrier protein]-L-lysine <=> Protein N6-(lipoyl)lysine + AMP + Diphosphate (R11143, EC 6.3.1.20). Catalysed by lipoate---protein ligase: M9396_00620.
  H. pylori KDO2-lipid IVA <=> Stearoyl-KDO2-lipid IVA. Octadecanoyl-[acyl-carrier protein] + H. pylori KDO2-lipid IVA <=> Stearoyl-KDO2-lipid IVA + Acyl-carrier protein (R12193, EC 2.3.1.-). Catalysed by Kdo2-lipid IVA lauroyltransferase/acyltransferase: lpxL.
  Acyl-[acyl-carrier protein] <=> Acyl phosphate. Acyl-[acyl-carrier protein] + Orthophosphate <=> Acyl phosphate + Acyl-carrier protein (R12240, EC 2.3.1.274). Catalysed by phosphate acyltransferase: plsX (M9396_00365).
  (R)-Lipoate <=> Lipoylprotein. ATP + (R)-Lipoate + Glycine cleavage system H <=> Lipoylprotein + AMP + Diphosphate (R12433, EC 6.3.1.20). Catalysed by lipoate---protein ligase: M9396_00620.
  Dihydrolipoate <=> Dihydrolipoyl-AMP. ATP + Dihydrolipoate <=> Dihydrolipoyl-AMP + Diphosphate (R12434). Catalysed by lipoate---protein ligase: M9396_00620.
  Acyl-[acyl-carrier protein] + Malonyl-[acyl-carrier protein] <=> 3-Oxoacyl-[acyl-carrier protein] + CO2 + Acyl-carrier protein (R02768, EC 2.3.1.41). Catalysed by 3-oxoacyl-[acyl-carrier-protein] synthase I: fabB.

Other genes on the map:
  atpB (M9396_02450): F0F1 ATP synthase subunit A [K02108]
  atpF (M9396_02440): F0F1 ATP synthase subunit B [K02109]
  atpE (M9396_02445): F0F1 ATP synthase subunit C [K02110]
  atpA (M9396_02430): F0F1 ATP synthase subunit alpha [K02111; EC 7.1.2.2, 7.2.2.1]
  atpD (M9396_02420): F0F1 ATP synthase subunit beta [K02112; EC 7.1.2.2, 7.2.2.1]
  M9396_02435: F0F1 ATP synthase subunit delta [K02113]
  M9396_02415: F0F1 ATP synthase subunit epsilon [K02114]
  atpG (M9396_02425): F0F1 ATP synthase subunit gamma [K02115]
  cyoC (M9396_01215): cytochrome o ubiquinol oxidase subunit III [K02299]
  cyoD (M9396_01220): cytochrome o ubiquinol oxidase subunit IV [K02300]
  nagB (M9396_00800): glucosamine-6-phosphate deaminase [K02564; EC 3.5.99.6]
  waaC (M9396_02590): lipopolysaccharide heptosyltransferase I [K02841; EC 2.4.99.23]
  waaF (M9396_02595): lipopolysaccharide heptosyltransferase II [K02843; EC 2.4.99.24]
  ftsI (M9396_01765): peptidoglycan glycosyltransferase FtsI [K03587; EC 3.4.16.4]
  mrcB (M9396_01670): bifunctional glycosyl transferase/transpeptidase [K05365; EC 2.4.99.28, 3.4.16.4]
  mrdA (M9396_00875): peptidoglycan DD-transpeptidase MrdA [K05515; EC 3.4.16.4]

This pathway is Metabolic pathways - Blochmannia endosymbiont of Camponotus modoc.
KEGG pathway bem01100

Modules complete in this genome:
  Valine/isoleucine biosynthesis, pyruvate => valine / 2-oxobutanoate => isoleucine (M00019)
  Cysteine biosynthesis, serine => cysteine (M00021)
  Shikimate pathway, phosphoenolpyruvate + erythrose-4P => chorismate (M00022)
  Tryptophan biosynthesis, chorismate => tryptophan (M00023)
  Riboflavin biosynthesis, plants and bacteria, GTP => riboflavin/FMN/FAD (M00125)
  Adenine ribonucleotide biosynthesis, IMP => ADP,ATP (M00049)
  Guanine ribonucleotide biosynthesis, IMP => GDP,GTP (M00050)
  Pyrimidine ribonucleotide biosynthesis, UMP => UDP/UTP,CDP/CTP (M00052)
  Deoxyribonucleotide biosynthesis, ADP/GDP/CDP/UDP => dATP/dGTP/dCTP/dUTP (M00053)
  ADP-LDmanHep biosynthesis, sedoheptulose-7P => ADP-LDmanHep (M00064)
  NADH:quinone oxidoreductase, prokaryotes (M00144)
  Succinate dehydrogenase, prokaryotes (M00149)
  Citrate cycle, second carbon oxidation, 2-oxoglutarate => oxaloacetate (M00011)
  Glycolysis, core module involving three-carbon compounds (M00002)
  PRPP biosynthesis, ribose-5P => PRPP (M00005)
  Pentose phosphate pathway, oxidative phase, glucose-6P => ribulose-5P (M00006)
  Methionine biosynthesis, aspartate => homoserine => methionine (M00017)
  Threonine biosynthesis, aspartate => homoserine => threonine (M00018)
  Coenzyme A biosynthesis, pantothenate => CoA (M00120)
  Assimilatory sulfate reduction, sulfate => H2S (M00176)
  Cytochrome o ubiquinol oxidase (M00417)
  Isoleucine biosynthesis, threonine => 2-oxobutanoate => isoleucine (M00570)
  F-type ATPase, prokaryotes and chloroplasts (M00157)
  Leucine biosynthesis, 2-oxoisovalerate => 2-oxoisocaproate (M00432)
  Fatty acid biosynthesis, initiation (M00082)
  Fatty acid biosynthesis, elongation (M00083)
  Pyruvate oxidation, pyruvate => acetyl-CoA (M00307)
  Phosphatidylethanolamine (PE) biosynthesis, PA => PS => PE (M00093)
